EMBL GEMs Dermacoccus nishinomiyaensis M25: Nucleotide Metabolism
Organism: Dermacoccus nishinomiyaensis M25
3 reactions and 3 genes.
The model file names no subsystems; reactions are grouped by the subsystem or pathway that their identifiers have in BiGG, VMH, KEGG or MetaCyc, so a group may be only a fragment of its pathway.

1. Adenylate kinase (Inorganic triphosphate), EC 2.7.4.3
   AMP + Inorganic triphosphate ⇌ ADP + Diphosphate  (cytosol)
   Genes: WP_038567119.1

2. CTP synthase  NH3, EC 6.3.4.2
   ATP + Ammonium + UTP → ADP + CTP + 2 H+ + Phosphate  (cytosol)
   Genes: WP_038568537.1

3. 5-Methylcytosine aminohydrolase, EC 3.5.4.1
   H+ + H2O + 5-Methylcytosine ⇌ Ammonium + Thymine  (cytosol)
   Genes: WP_081873566.1